Transport [c, er] in Saccharomyces cerevisiae S288C
Subsystem of Model Exported from COBRA Toolbox (hongzhonglu/yeast_GEM_multi_omics_analysis), a genome-scale metabolic model of Saccharomyces cerevisiae S288C. It holds 27 reactions and 3 genes.

reaction | equation | compartment | EC | gene rule | PMID
r_1562: 1D-myo-inositol 1-phosphate transport | 1D-myo-inositol 1-phosphate (s_0127) <=> 1D-myo-inositol 1-phosphate (s_0126) | cytoplasm | - | - | -
r_1645: ADP transport | ADP (s_0394) <=> ADP (s_0395) | cytoplasm | - | - | -
r_1661: ATP transport | ATP (s_0434) <=> ATP (s_0435) | cytoplasm | - | - | -
r_1691: CO2 transport | CO2 (s_0456) <=> CO2 (s_0457) | cytoplasm | - | - | -
r_1698: coenzyme A transport | CoA (s_0529) <=> CoA (s_0530) | cytoplasm | - | - | -
r_1748: dolichol phosphate transport | dolichyl phosphate (s_0645) <=> dolichyl phosphate (s_0646) | cytoplasm | - | - | -
r_1754: ergosta-5,6,22,24,(28)-tetraen-3beta-ol transport | ergosta-5,7,22,24(28)-tetraen-3beta-ol (s_0662) <=> ergosta-5,7,22,24(28)-tetraen-3beta-ol (s_0663) | cytoplasm | - | - | -
r_1758: ergosterol transport | ergosterol (s_0667) <=> ergosterol (s_0666) | cytoplasm | - | - | -
r_1825: H+ diffusion | H+ (s_0794) <=> H+ (s_0795) | cytoplasm | - | - | -
r_1833: hexacosanoyl-CoA transport | hexacosanoyl-CoA (s_0816) <=> hexacosanoyl-CoA (s_0817) | cytoplasm | - | - | -
r_1932: mannan transport | mannan (s_1107) <=> mannan (s_1108) | cytoplasm | - | - | -
r_1963: NADP(+) transport | NADP(+) (s_1207) <=> NADP(+) (s_1208) | cytoplasm | - | - | -
r_1964: NADPH transport | NADPH (s_1212) <=> NADPH (s_1213) | cytoplasm | - | - | -
r_1977: O2 transport | oxygen (s_1275) <=> oxygen (s_1276) | cytoplasm | - | - | -
r_1995: palmitoyl-CoA transport | palmitoyl-CoA (s_1302) <=> palmitoyl-CoA (s_1303) | cytoplasm | - | - | -
r_2053: squalene transport | squalene (s_1447) <=> squalene (s_1448) | cytoplasm | - | - | -
r_2054: squalene-2,3-epoxide transport | (S)-2,3-epoxysqualene (s_0038) <=> (S)-2,3-epoxysqualene (s_0037) | cytoplasm | - | - | -
r_2063: tetracosanoyl-CoA transport | tetracosanoyl-CoA (s_1479) <=> tetracosanoyl-CoA (s_1480) | cytoplasm | - | - | -
r_2094: water diffusion | H2O (s_0803) <=> H2O (s_0804) | cytoplasm | - | AQY2 [YLL052C] or AQY1 [YPR192W] | -
r_4055: long-chain base transport | long-chain base backbone (s_3726) => long-chain base backbone (s_3727) | cytoplasm | - | - | -
r_4056: long-chain base phosphate transport | long-chain base phosphate backbone (s_3728) => long-chain base phosphate backbone (s_3729) | cytoplasm | - | - | -
r_4181: Manganese-transporting ATPase 1 (EC 3.6.3.-) | ATP + H2O + Mn(2+) <=> ADP + H+ + phosphate + Mn(2+) | cytoplasm | - | SPF1 [YEL031W] | -
r_4602: acetate transport | acetate (s_0362) <=> acetate (s_0363) | cytoplasm | - | - | -
r_4606: O-phosphoethanolamine transport | H+ (s_0794) + O-phosphoethanolamine (s_1239) <=> H+ (s_0795) + O-phosphoethanolamine (s_1240) | cytoplasm | - | - | -
r_4616: UMP transport | UMP (s_1545) <=> UMP (s_3781) | cytoplasm | - | - | -
r_4618: glutathione transport | glutathione (s_0750) <=> glutathione (s_3831) | cytoplasm | - | - | -
r_4627: UDP-D-glucose transport | UDP-D-glucose (s_1543) <=> UDP-D-glucose (s_4015) | cytoplasm | - | - | -

Genes: AQY2, AQY1, SPF1